Homo sapiens (RyanYip-Kat/scCompass): Lysine Metabolism
Organism: Homo sapiens
22 reactions and 31 genes.

- 2 Oxoadipate + CoA + NAD+ → CO2 + Glutaryl-CoA + NADH in the mitochondria. 2-Oxoadipate:lipoamde 2-oxidoreductase(decarboxylating and acceptor-succinylating) (mitochondria) (EC 1.2.1.52, 1.2.4.2, 1.8.1.4), encoded by (DLD and PDHX and OGDH and DLST) or (DLD and PDHX and OGDH and DLST).
- H2O + H+ + 2,3,4,5-Tetrahydropyridine-2-carboxylate → L 2 Aminoadipate 6 semialdehyde in the cytosol. AAPSAS (EC 1.2.1.31, 1.4.1.18), no gene assigned.
- L 2 Aminoadipate 6 semialdehyde + H2O + NAD+ → L 2 Aminoadipate + 2 H+ + NADH in the cytosol. L-aminoadipate-semialdehyde dehydrogenase (NADH) (EC 1.2.1.31), no gene assigned.
- L 2 Aminoadipate [cytosol] + 2-Oxoglutarate [mitochondria] ⇌ L 2 Aminoadipate [mitochondria] + 2-Oxoglutarate [cytosol]. L-2-aminoadipate shuttle (cytosol/mitochondria), encoded by SLC25A21.
- L 2 Aminoadipate + 2-Oxoglutarate → 2 Oxoadipate + L-Glutamate in the cytosol. AATAi, encoded by AADAT or AADAT.
- 4tmeabutn c + 2-Oxoglutarate + O2 → CO2 + L-Carnitine + Succinate in the cytosol. 4-Trimethylammoniobutanoate,2-oxoglutarate:oxygen oxidoreductase (3-hydroxylating) (EC 1.14.11.1), encoded by BBOX1.
- 2-Oxoglutarate + O2 + Pcollglys c → CO2 + Pcollg5hlys c + Succinate in the cytosol. Procollagen-lysine 1, 2-oxoglutarate 5-dioxygenase (EC 1.14.11.4), encoded by PLOD2 or PLOD3 or PLOD2 or PLOD1.
- 2-Oxoglutarate + O2 + Tmlys c → 3htmelys c + CO2 + Succinate in the cytosol. Trimethyllysine dioxygenase (EC 1.14.11.8), encoded by TMLHE.
- 3htmelys c + H+ → 4tmeabut c + Glycine in the cytosol. Glycine hydroxymethyltransferase (EC 4.1.2.-), encoded by SHMT1 or SHMT1.
- 4tmeabut c + H2O + NAD+ → 4tmeabutn c + 2 H+ + NADH in the cytosol. 4-trimethylaminobutyraldehyde dehydrogenase (EC 1.2.1.47), encoded by ALDH9A1.
- 3htmelys c + H+ → 4tmeabut c + Glycine in the mitochondria. Glycine hydroxymethyltransferase, mitochondrial (EC 4.1.2.-), encoded by SHMT2.
- S-Adenosyl-L-methionine + Peplys e → Nmelys n + S-Adenosyl-L-homocysteine in the nucleus. Histone-lysine N-methyltransferase, nuclear, encoded by KMT2C or EHMT2 or SETDB2 or SETDB1 or SUV39H2 or SETD7 or KMT2C or EHMT2 or DOT1L or SUV39H1 or EHMT1 or KMT5A.
- Nmelys n + S-Adenosyl-L-methionine → Ndmelys n + S-Adenosyl-L-homocysteine in the nucleus. Histone-lysine N-methyltransferase, nuclear, encoded by KMT2C or EHMT2 or EHMT2 or SETDB1 or SETDB2 or KMT5A or KMT2C or SETD7 or DOT1L or SUV39H1 or SUV39H2 or EHMT1.
- Ndmelys n + S-Adenosyl-L-methionine → Ntmelys n + S-Adenosyl-L-homocysteine in the nucleus. Histone-lysine N-methyltransferase, nuclear (EC 2.1.1.60), encoded by KMT2C or EHMT2 or EHMT2 or SETDB1 or SETDB2 or KMT5A or KMT2C or SETD7 or DOT1L or SUV39H1 or SUV39H2 or EHMT1.
- H2O + L-Lysine + O2 → 6-Amino-2-oxohexanoate + Hydrogen peroxide + Ammonium in the peroxisome/glyoxysome. L-lysine oxidase, peroxisomal (EC 1.4.3.14), no gene assigned.
- 6-Amino-2-oxohexanoate → Delta1-Piperideine-2-carboxylate + H2O in the peroxisome/glyoxysome. PPD2CSPp, no gene assigned.
- Delta1-Piperideine-2-carboxylate + H+ + NADH → L-Pipecolate + NAD+ in the peroxisome/glyoxysome. Delta1-piperideine-2-carboxylate reductase, perixosomal (EC 1.5.1.1, 1.5.1.21), no gene assigned.
- L-Pipecolate + O2 → Hydrogen peroxide + H+ + 2,3,4,5-Tetrahydropyridine-2-carboxylate in the peroxisome/glyoxysome. L-pipecolate oxidase, peroxisomal (EC 1.5.3.7), encoded by PIPOX.
- Ntmelys n + H2O → Pepslys r + Tmlys c in the endoplasmic reticulum. Protein lysine peptidase (endoplasmic reticulum), encoded by SPCS2 and SPCS1 and SPCS3 and SEC11C and SEC11A.
- 2-Oxoglutarate + H+ + L-Lysine + NADPH → H2O + NADP+ + L Saccharopine in the mitochondria. Saccharopine dehydrogenase (NADP, L-lysine forming), mitochondrial (EC 1.5.1.8), encoded by AASS.
- H2O + NADP+ + L Saccharopine → L 2 Aminoadipate 6 semialdehyde + L-Glutamate + H+ + NADPH in the mitochondria. Saccharopine dehydrogenase (NAD, L-glutamate forming), mitochondrial (EC 1.5.1.10, 1.5.1.9), encoded by AASS.
- L 2 Aminoadipate 6 semialdehyde + H2O + NAD+ → L 2 Aminoadipate + 2 H+ + NADH in the mitochondria. L-aminoadipate-semialdehyde dehydrogenase (NADH), mitochondrial (EC 1.2.1.31), no gene assigned.